One subsystem of iBT721_standlized (Lactobacillus_reuteri_MM41A_GEM), a genome-scale metabolic model of Lactiplantibacillus plantarum WCFS1: 17 reactions and 34 genes.
The model file names no subsystems; reactions are grouped by the subsystem or pathway that their identifiers have in BiGG, VMH, KEGG or MetaCyc, so a group may be only a fragment of its pathway.

1. L lactate dehydrogenase, EC 1.1.1.27
   L-Lactate + Nicotinamide adenine dinucleotide ⇌ proton + Nicotinamide adenine dinucleotide - reduced + pyruvate  (cytosol)
   Genes: lp_1101 or lp_0537

2. pyruvate dehydrogenase, EC 1.2.1, 1.2.1.51, 1.2.4.1
   Coenzyme A + Nicotinamide adenine dinucleotide + pyruvate → Acetyl-CoA + CO2 + Nicotinamide adenine dinucleotide - reduced  (cytosol)
   Genes: (lp_2153 and lp_2154) and lp_2152 and lp_2151

3. phosphoenolpyruvate synthase, EC 2.7.9.2
   ATP(4-) + H2O + pyruvate → AMP + 2 proton + Phosphoenolpyruvate + hydrogenphosphate  (cytosol)
   Genes: lp_1912

4. enolase, EC 4.2.1.11
   D-Glycerate 2-phosphate ⇌ H2O + Phosphoenolpyruvate  (cytosol)
   Genes: lp_0792 or lp_1920

5. pyruvate kinase, EC 2.7.1.40
   ADP + proton + Phosphoenolpyruvate → ATP(4-) + pyruvate  (cytosol)
   Genes: lp_1897

6. glucose 1 phosphate adenylyltransferase, EC 2.7.7.27
   ATP(4-) + D-Glucose 1-phosphate + proton → ADPglucose + Diphosphate  (cytosol)
   Genes: lp_0021 and lp_0022

7. glycogen synthase ADPGlc, EC 2.4.1.21
   ADPglucose → ADP + Glycogen + proton  (cytosol)
   Genes: lp_0023 and lp_0020

8. glycogen phosphorylase
   Glycogen + hydrogenphosphate → D-Glucose 1-phosphate  (cytosol)
   Genes: lp_0025 and lp_0024

9. hexokinase D glucoseATP, EC 2.7.1.1, 2.7.1.2
   ATP(4-) + D-Glucose → ADP + D-Glucose 6-phosphate + proton  (cytosol)
   Genes: lp_1573

10. glucose 6 phosphate isomerase, EC 5.3.1.9
   D-Glucose 6-phosphate ⇌ D-Fructose 6-phosphate  (cytosol)
   Genes: lp_2502

11. fructose 6 phosphate aldolase, EC 4.1.2
   D-Fructose 6-phosphate ⇌ Dihydroxyacetone + Glyceraldehyde 3-phosphate  (cytosol)
   Genes: lp_2600 or lp_3617

12. fructose bisphosphate aldolase, EC 4.1.2.13
   D-Fructose 1,6-bisphosphate ⇌ Dihydroxyacetone phosphate + Glyceraldehyde 3-phosphate  (cytosol)
   Genes: lp_0330

13. triose phosphate isomerase, EC 5.3.1.1
   Dihydroxyacetone phosphate ⇌ Glyceraldehyde 3-phosphate  (cytosol)
   Genes: lp_0791

14. glyceraldehyde 3 phosphate dehydrogenase NAD, EC 1.2.1.12, 1.2.1.59
   Glyceraldehyde 3-phosphate + Nicotinamide adenine dinucleotide + hydrogenphosphate ⇌ 3-Phospho-D-glyceroyl phosphate + proton + Nicotinamide adenine dinucleotide - reduced  (cytosol)
   Genes: lp_0789

15. phosphoglycerate kinase, EC 2.7.2.3
   3-Phospho-D-glyceroyl phosphate + ADP ⇌ 3-Phospho-D-glycerate + ATP(4-)  (cytosol)
   Genes: lp_0790

16. phosphoglycerate mutase, EC 5.4.2.1, 5.4.2.11, 5.4.2.12
   3-Phospho-D-glycerate ⇌ D-Glycerate 2-phosphate  (cytosol)
   Genes: lp_0205 or lp_0900 or lp_0901 or lp_1785 or lp_2170 or lp_2785 or lp_2868 or lp_3170 or lp_0597

17. phosphofructokinase, EC 2.7.1.11
   ATP(4-) + D-Fructose 6-phosphate → ADP + D-Fructose 1,6-bisphosphate + proton  (cytosol)
   Genes: lp_1898

Subsystem: Glycolysis / Gluconeogenesis